One subsystem of Model Exported from COBRA Toolbox (emilpaulitz/PCM), a genome-scale metabolic model of an organism or community that the file does not name: 3 reactions and 1 gene.

reaction | equation | compartment | EC | gene rule | PMID
(spontaneous) | L-glutamic <-> H2O, water + H+, proton + (S)-1-pyrroline-5-carboxylate | chloroplast | - | - | -
L-arginine amidinohydrolase | H2O, water + L-Arginine <-> L-Ornithine + Urea | chloroplast | 3.5.3.1 | At4g08870 | -
L-ornithine:2-oxo-acid aminotransferase | alpha-Ketoglutarate, 2-Oxoglutarate + L-Ornithine + H+, proton <-> Glutamate + L-glutamic | chloroplast | 2.6.1.13 | - | -

Subsystem: MetaCyc:L-Ndelta-acetylornithine biosynthesis